2702.328 (emmamglass/bacterialvaginosis_interactions): Lysine biosynthesis
Organism: Gardnerella vaginalis
3 reactions and 5 genes.
The model file names no subsystems; reactions are grouped by the subsystem or pathway that their identifiers have in BiGG, VMH, KEGG or MetaCyc, so a group may be only a fragment of its pathway.
Identifiers like bad:BAD_1085 are KEGG genes, often of other species, which seem to stand in for this genome's matching genes.

- meso-2,6-Diaminopimelate + UDP-N-acetylmuramoyl-L-alanyl-D-glutamate + ATP -> UDP-N-acetylmuramoyl-L-alanyl-D-gamma-glutamyl-meso-2-6-diaminopimelate + ADP + Phosphate + H+ in the cytosol. Udp-N-Acetylmuramoyl-L-Alanyl-D-Glutamate:(L)-Meso-2,6-Diaminoheptanedioate Gamma-Ligase (Adp-Forming) (EC 6.3.2.13), encoded by bad:BAD_1085 or sanw:G7063_06460.
- Ala-Ala + UDP-N-acetylmuramoyl-L-alanyl-D-gamma-glutamyl-meso-2-6-diaminopimelate + ATP <-> ADP + Phosphate + H+ + UDP-N-acetylmuramoyl-L-alanyl-D-glutamyl-6-carboxy-L-lysyl-D-alanyl- D-alanine in the cytosol. UDP-N-acetylmuramoyl-L-alanyl-D-glutamyl-meso-2,6-diaminopimeloyl-D-alanyl-D-alanine synthetase (EC 6.3.2.10, 6.3.2.15), encoded by gvh:HMPREF9231_1087 or slac:SKTS_14590.
- N-Succinyl-L-2,6-diaminopimelate + H2O <-> LL-2,6-Diaminopimelate + Succinate in the cytosol. N-Succinyl-LL-2,6-diaminoheptanedioate amidohydrolase (EC 3.5.1.18), encoded by sgo:SGO_0459.

Genes: gvh:HMPREF9231_1087, slac:SKTS_14590, bad:BAD_1085, sanw:G7063_06460, sgo:SGO_0459